One subsystem of Shigella dysenteriae Sd197_GCF_000012005.1.seed (wupeng1998/PEAR), a genome-scale metabolic model of Shigella dysenteriae Sd197: 14 reactions and 9 genes.
The model file names no subsystems; reactions are grouped by the subsystem or pathway that their identifiers have in BiGG, VMH, KEGG or MetaCyc, so a group may be only a fragment of its pathway.

1. CoA:apo-[acyl-carrier-protein] pantetheinephosphotransferase, EC 2.7.8.-, 2.7.8.7
   CoA + apo-ACP <=> Adenosine 3-5-bisphosphate + ACP  (cytosol)
   Genes: acpS

2. ATP:pantothenate 4'-phosphotransferase, EC 2.7.1.33
   ATP + PAN => ADP + H+ + 4-phosphopantothenate  (cytosol)
   Genes: WP_000023084.1

3. (R)-4'-Phosphopantothenate:L-cysteine ligase, EC 6.3.2.5
   CTP + L-Cysteine + 4-phosphopantothenate => PPi + CMP + 2 H+ + (R)-4'-Phosphopantothenoyl-L-cysteine  (cytosol)
   Genes: WP_000050122.1

4. N-[(R)-4'-Phosphopantothenoyl]-L-cysteine carboxy-lyase, EC 4.1.1.36
   H+ + (R)-4'-Phosphopantothenoyl-L-cysteine => CO2 + Phosphopantetheine  (cytosol)
   Genes: WP_000050122.1

5. ATP:pantetheine-4'-phosphate adenylyltransferase, EC 2.7.7.3
   ATP + Phosphopantetheine => PPi + Dephospho-CoA  (cytosol)
   Genes: WP_001171879.1

6. ATP:dephospho-CoA 3'-phosphotransferase, EC 2.7.1.24
   ATP + Dephospho-CoA => ADP + CoA + H+  (cytosol)
   Genes: WP_001269520.1

7. (R)-4'-Phosphopantothenate:L-cysteine ligase, EC 6.3.2.5, 6.3.2.51
   ATP + L-Cysteine + 4-phosphopantothenate => PPi + AMP + 2 H+ + (R)-4'-Phosphopantothenoyl-L-cysteine  (cytosol)
   Genes: WP_000050122.1

8. (R)-Pantoate:NADP+ 2-oxidoreductase, EC 1.1.1.169
   NADP + Pantoate <=> NADPH + H+ + 2-Dehydropantoate  (cytosol)
   Genes: WP_000705855.1

9. 5,10-Methylenetetrahydrofolate:3-methyl-2-oxobutanoate hydroxymethyltransferase, EC 2.1.2.11
   H2O + 3-Methyl-2-oxobutanoate + 5-10-Methylenetetrahydrofolate <=> Tetrahydrofolate + 2-Dehydropantoate  (cytosol)
   Genes: WP_000805467.1

10. ATP:pantothenate 4'-phosphotransferase, EC 2.7.1.33, 2.7.1.34
   ATP + Pantetheine => ADP + H+ + Phosphopantetheine  (cytosol)
   Genes: WP_000023084.1

11. 2,3-Dihydroxy-3-methylbutanoate:NADP+ oxidoreductase (isomerizing), EC 1.1.1.86
   NADPH + H+ + ALCTT <=> NADP + 2,3-Dihydroxy-isovalerate  (cytosol)
   Genes: WP_005016877.1

12. 2,3-Dihydroxy-3-methylbutanoate hydro-lyase, EC 4.2.1.9
   2,3-Dihydroxy-isovalerate => H2O + 3-Methyl-2-oxobutanoate  (cytosol)
   Genes: WP_001127411.1

13. ATP:(R)-pantoate 4-phosphotransferase, EC 2.7.1.169
   ATP + Pantoate => ADP + H+ + (2R)-2-hydroxy-3,3-dimethyl-4-(phosphonatooxy)butanoate  (cytosol)

14. (R)-4-phosphopantoate:beta-alanine ligase (AMP-forming), EC 6.3.2.36
   (2R)-2-hydroxy-3,3-dimethyl-4-(phosphonatooxy)butanoate + ATP + beta-Alanine => PPi + AMP + 2 H+ + 4-phosphopantothenate  (cytosol)

Genes: WP_000050122.1, WP_001127411.1, WP_001269520.1, WP_001171879.1, acpS, WP_000023084.1, WP_000705855.1, WP_000805467.1, WP_005016877.1

Subsystem: Pantothenate and CoA biosynthesis